One subsystem of Model Exported from COBRA Toolbox (hongzhonglu/yeast_GEM_multi_omics_analysis), a genome-scale metabolic model of Saccharomyces cerevisiae S288C: 106 reactions and 21 genes.

- 3-hexaprenyl-4,5-dihydroxybenzoic acid (s_0212) <=> 3-hexaprenyl-4,5-dihydroxybenzoic acid (s_0213) in the cytoplasm. 3-hexaprenyl-4,5-dihydroxybenzoate transport, no gene assigned.
- ADP (s_0394) + ATP (s_0437) <=> ADP (s_0397) + ATP (s_0434) in the cytoplasm. ADP/ATP transporter, encoded by PET9 or AAC3 or AAC1.
- CoA (s_0529) => CoA (s_0532) in the cytoplasm. coenzyme A transport, encoded by LEU5.
- (R)-lactate (s_0025) + H+ (s_0794) => (R)-lactate (s_0027) + H+ (s_0799) in the cytoplasm. D-lactate transport, no gene assigned.
- (R)-lactate (s_0025) + pyruvate (s_1401) <=> (R)-lactate (s_0027) + pyruvate (s_1399) in the cytoplasm. D-lactate/pyruvate antiport, no gene assigned.
- iron(2+) (s_0924) => iron(2+) (s_0926) in the cytoplasm. iron (II) transport, encoded by MRS3 or MRS4.
- isopentenyl diphosphate (s_0943) <=> isopentenyl diphosphate (s_0945) in the cytoplasm. isopentenyl diphosphate transport, no gene assigned.
- L-glutamate (s_0991) => L-glutamate (s_0993) in the cytoplasm. L-glutamate transport, encoded by AGC1.
- H+ (s_0794) + ornithine (s_1268) => H+ (s_0799) + ornithine (s_1266) in the cytoplasm. ornithine transport, encoded by ORT1.
- pentaprenyl diphosphate (s_1311) <=> pentaprenyl diphosphate (s_1313) in the cytoplasm. pentaprenyl diphosphate transport, no gene assigned.
- H+ (s_0794) + phosphate (s_1322) => H+ (s_0799) + phosphate (s_1326) in the cytoplasm. phosphate transport, encoded by PIC2 or MIR1.
- phosphate (s_1326) + succinate (s_1458) => phosphate (s_1322) + succinate (s_1460) in the cytoplasm. succinate transport, encoded by DIC1.
- fumarate (s_0727) + succinate (s_1458) => fumarate (s_0725) + succinate (s_1460) in the cytoplasm. succinate-fumarate transport, encoded by SFC1.
- 7-phospho-2-dehydro-3-deoxy-D-arabino-heptonic acid (s_0349) <=> 7-phospho-2-dehydro-3-deoxy-D-arabino-heptonic acid (s_0350) in the cytoplasm. 2-dehydro-3-deoxy-D-arabino-heptonate7-phohsphate transport, no gene assigned.
- 2-dehydropantoate (s_0149) <=> 2-dehydropantoate (s_0150) in the cytoplasm. 2-dehydropantoate transport, no gene assigned.
- 2-isopropylmalate (s_0162) <=> 2-isopropylmalate (s_0164) in the cytoplasm. 2-isopropylmalate transport, encoded by OAC1.
- 2-methylbutanol (s_0169) <=> 2-methylbutanol (s_0171) in the cytoplasm. 2-methyl-1-butanol transport, no gene assigned.
- 2-methylbutanal (s_0166) <=> 2-methylbutanal (s_0168) in the cytoplasm. 2-methylbutanal transport, no gene assigned.
- isobutyraldehyde (s_0937) <=> isobutyraldehyde (s_0939) in the cytoplasm. 2-methylpropanal transport, no gene assigned.
- 2-oxobutanoate (s_0178) <=> 2-oxobutanoate (s_0179) in the cytoplasm. 2-oxobutanoate transporter, encoded by AQR1 or JEN1.
- 2-phenylethanol (s_0187) <=> 2-phenylethanol (s_0185) in the cytoplasm. 2-phenylethanol transport, no gene assigned.
- (2S)-2-isopropyl-3-oxosuccinate (s_0010) <=> (2S)-2-isopropyl-3-oxosuccinate (s_0011) in the cytoplasm. 3-carboxy-4-methyl-2-oxopentanoate transport, no gene assigned.
- (S)-3-methyl-2-oxopentanoate (s_0056) <=> (S)-3-methyl-2-oxopentanoate (s_0060) in the cytoplasm. 3-methyl-2-oxopentanoate transport, no gene assigned.
- 3-methylbutanal (s_0234) <=> 3-methylbutanal (s_0236) in the cytoplasm. 3-methylbutanal transport, no gene assigned. MetaNetX ID curated (PR #220)
- 3-hexaprenyl-4-hydroxybenzoic acid (s_0215) <=> 3-hexaprenyl-4-hydroxybenzoic acid (s_0216) in the cytoplasm. 3-octaprenyl-4-hydroxybenzoate transport, no gene assigned.
- 4-aminobenzoate (s_0271) <=> 4-aminobenzoate (s_0273) in the cytoplasm. 4-aminobenzoate transport, no gene assigned.
- 4-aminobutanal (s_0274) <=> 4-aminobutanal (s_0275) in the cytoplasm. 4-aminobutanal transport, no gene assigned.
- gamma-aminobutyrate (s_0734) <=> gamma-aminobutyrate (s_0738) in the cytoplasm. 4-aminobutyrate transport, no gene assigned.
- 4-hydroxy-2-oxoglutarate (s_0282) <=> 4-hydroxy-2-oxoglutarate (s_0283) in the cytoplasm. 4-hydroxy-2-oxoglutarate transport, no gene assigned.
- 4-hydroxybenzoate (s_0286) <=> 4-hydroxybenzoate (s_0287) in the cytoplasm. 4-hydroxybenzoate transport, no gene assigned.
- 5-aminolevulinate (s_0315) <=> 5-aminolevulinate (s_0317) in the cytoplasm. 5-aminolevulinate transport, no gene assigned.
- acetaldehyde (s_0361) <=> acetaldehyde (s_0359) in the cytoplasm. acetaldehyde transport, no gene assigned.
- adenine (s_0383) <=> adenine (s_0385) in the cytoplasm. adenine transport, no gene assigned.
- L-asparagine (s_0969) => L-asparagine (s_0971) in the cytoplasm. asparagine transport, encoded by GNP1.
- CO2 (s_0456) <=> CO2 (s_0460) in the cytoplasm. CO2 transport, no gene assigned.
- D-erythrose 4-phosphate (s_0551) <=> D-erythrose 4-phosphate (s_0552) in the cytoplasm. D-erythrose 4-phosphate transport, no gene assigned.
- 7,8-dihydroneopterin (s_0343) <=> 7,8-dihydroneopterin (s_0344) in the cytoplasm. dhnpt transport, no gene assigned.
- dihydrofolic acid (s_0625) <=> dihydrofolic acid (s_0626) in the cytoplasm. dihydrofolate transport, no gene assigned.
- 7,8-dihydropteroate (s_0347) <=> 7,8-dihydropteroate (s_0348) in the cytoplasm. dihydropteroate transport, no gene assigned. MetaNetX ID curated (PR #220)
- dihydroxyacetone phosphate (s_0632) <=> dihydroxyacetone phosphate (s_0629) in the cytoplasm. dihydroxyacetone phosphate transport, no gene assigned.
- ethanol (s_0680) <=> ethanol (s_0682) in the cytoplasm. ethanol transport, mitochondrial, no gene assigned.
- farnesyl diphosphate (s_0190) <=> farnesyl diphosphate (s_0191) in the cytoplasm. farnesyl diphosphate transport, no gene assigned.
- formate (s_0724) => formate (s_0722) in the cytoplasm. formate transport, no gene assigned.
- glycerol 3-phosphate (s_0767) <=> glycerol 3-phosphate (s_0770) in the cytoplasm. glycerol-3-phosphate shuttle, no gene assigned.
- L-glycine (s_1003) <=> L-glycine (s_1005) in the cytoplasm. glycine transport, encoded by YMC1.
- glycolaldehyde (s_0775) <=> glycolaldehyde (s_0777) in the cytoplasm. glycoaldehyde transport, no gene assigned.
- guanine (s_0787) <=> guanine (s_0789) in the cytoplasm. guanine transport, no gene assigned.
- guanosine (s_0790) => guanosine (s_0792) in the cytoplasm. guanosine transport, no gene assigned.
- 3-hydroxy-3-methylglutaryl-CoA (s_0218) <=> 3-hydroxy-3-methylglutaryl-CoA (s_0221) in the cytoplasm. hydroxymethylglutaryl-CoA transport, no gene assigned.
- indol-3-ylacetaldehyde (s_0850) <=> indol-3-ylacetaldehyde (s_0852) in the cytoplasm. indole-3-acetaldehyde transport, no gene assigned.
- indole-3-acetate (s_0853) <=> indole-3-acetate (s_0854) in the cytoplasm. indole-3-acetate transport, no gene assigned.
- isoamylol (s_0929) <=> isoamylol (s_0931) in the cytoplasm. isoamyl alcohol transport, no gene assigned.
- isobutanol (s_0932) <=> isobutanol (s_0934) in the cytoplasm. isobutyl alcohol transport, no gene assigned.
- L-alanine (s_0957) => L-alanine (s_0955) in the cytoplasm. L-alanine transport, no gene assigned.
- erythro-4-hydroxy-L-glutamic acid (s_0677) <=> erythro-4-hydroxy-L-glutamic acid (s_0678) in the cytoplasm. L-erythro-4-hydroxyglutamate transport, no gene assigned.
- L-isoleucine (s_1018) => L-isoleucine (s_1016) in the cytoplasm. L-isoleucine transport, no gene assigned.
- L-proline (s_1035) <=> L-proline (s_1037) in the cytoplasm. L-proline transport, no gene assigned.
- L-methionine (s_1031) => L-methionine (s_1029) in the cytoplasm. methionine transport, encoded by GNP1.
- ammonium (s_0419) <=> ammonium (s_0421) in the cytoplasm. NH3 transport, no gene assigned.
- oxygen (s_1275) <=> oxygen (s_1278) in the cytoplasm. O2 transport, no gene assigned.
- pantetheine 4'-phosphate (s_1307) <=> pantetheine 4'-phosphate (s_1308) in the cytoplasm. panthetheine 4'-phosphate transport, no gene assigned.
- phenylacetaldehyde (s_1318) <=> phenylacetaldehyde (s_1320) in the cytoplasm. phenylacetaldehyde transport, no gene assigned.
- L-phenylalanine (s_1032) => L-phenylalanine (s_1034) in the cytoplasm. phenylalanine transport, no gene assigned.
- protoporphyrinogen (s_1384) <=> protoporphyrinogen (s_1385) in the cytoplasm. protoporphyrinogen IX transport, no gene assigned.
- PRPP (s_1386) <=> PRPP (s_1387) in the cytoplasm. PRPP transport, no gene assigned.
- diphosphate (s_0633) <=> diphosphate (s_0636) in the cytoplasm. pyrophosphate transport, no gene assigned.
- quinolinate (s_1403) <=> quinolinate (s_1404) in the cytoplasm. quinolinate transport, no gene assigned.
- riboflavin (s_1405) => riboflavin (s_1407) in the cytoplasm. riboflavin transport, no gene assigned.
- S-adenosyl-L-homocysteine (s_1413) <=> S-adenosyl-L-homocysteine (s_1415) in the cytoplasm. S-adenosyl-L-homocysteine transport, no gene assigned.
- L-serine (s_1039) <=> L-serine (s_1042) in the cytoplasm. serine transport, encoded by GNP1.
- L-threonine (s_1045) => L-threonine (s_1047) in the cytoplasm. threonine transport, encoded by GNP1.
- L-tryptophan (s_1048) => L-tryptophan (s_1050) in the cytoplasm. tryptophan transport, no gene assigned.
- tryptophol (s_1529) <=> tryptophol (s_1531) in the cytoplasm. tryptophol transport, no gene assigned.
- L-tyrosine (s_1051) => L-tyrosine (s_1053) in the cytoplasm. tyrosine transport, no gene assigned.
- L-valine (s_1056) <=> L-valine (s_1058) in the cytoplasm. valine transport, no gene assigned.
- H2O (s_0803) <=> H2O (s_0807) in the cytoplasm. water diffusion, no gene assigned.
- H+ (s_0794) => H+ (s_0799) in the cytoplasm. proton leak, no gene assigned.
- heme a (s_0811) <=> heme a (s_3714) in the cytoplasm. heme a transport, no gene assigned.
- N-acetyl-L-glutamate (s_4173) <=> N-acetyl-L-glutamate (s_1192) in the cytoplasm. N-acetyl-L-glutamate transport, no gene assigned. added after the Biolog update (PR #149); N-acetyl-L-glutamate_N Source
- H+ (s_0794) + nicotinate (s_1219) <=> H+ (s_0799) + nicotinate (s_1221) in the cytoplasm. nicotinate transport, no gene assigned.
- ATP + H2O + propionyl-CoA => ADP + H+ + phosphate + propionyl-CoA in the cytoplasm. propionyl-CoA transport, no gene assigned. added after Gapfilling (PR #185); unknown transporter
- oleate (s_1260) <=> oleate (s_3677) in the cytoplasm. oleate transport, no gene assigned.
- L-glutamine (s_0999) <=> L-glutamine (s_3755) in the cytoplasm. L-glutamine transport, no gene assigned.
- O-acetyl-L-serine (s_1234) <=> O-acetyl-L-serine (s_3905) in the cytoplasm. O-acetyl-L-serine transport, no gene assigned.
- hydrogen sulfide (s_0841) <=> hydrogen sulfide (s_3906) in the cytoplasm. hydrogen sulfide transport, no gene assigned.
- H+ (s_0794) + L-cysteinylglycine (s_0983) <=> H+ (s_0799) + L-cysteinylglycine (s_3925) in the cytoplasm. L-cysteinylglycine transport, no gene assigned.
- thiosulfate (s_4113) <=> thiosulfate (s_4010) in the cytoplasm. thiosulfate transport, no gene assigned.
- sulphite (s_1469) <=> sulphite (s_4011) in the cytoplasm. sulphite transport, no gene assigned.
- ethyl hexanoate (s_4212) <=> ethyl hexanoate (s_4221) in the cytoplasm. ethyl hexanoate transport, mitochondrial, no gene assigned. added for FA ester pathways (PR #190)
- ethyl octanoate (s_4214) <=> ethyl octanoate (s_4222) in the cytoplasm. ethyl octanoate transport, mitochondrial, no gene assigned. added for FA ester pathways (PR #190)
- ethyl butanoate (s_4216) <=> ethyl butanoate (s_4223) in the cytoplasm. ethyl butanoate transport, mitochondrial, no gene assigned. added for FA ester pathways (PR #190)
- hexyl acetate (s_4218) => hexyl acetate (s_4224) in the cytoplasm. hexyl acetate transport, mitochondrial, no gene assigned. added for FA ester pathways (PR #190)
- ethyl decanoate (s_4220) => ethyl decanoate (s_4225) in the cytoplasm. ethyl decanoate transport, mitochondrial, no gene assigned. added for FA ester pathways (PR #190)
- ethyl acetate (s_4231) => ethyl acetate (s_0685) in the cytoplasm. ethyl acetate transport, mitochondrial, no gene assigned. added for FA ester pathways (PR #190)
- propanol (s_4235) <=> propanol (s_4233) in the cytoplasm. 1-propyl alcohol transport, mitochondrial, no gene assigned. added for FA ester pathways (PR #190)
- methionol (s_4241) <=> methionol (s_4239) in the cytoplasm. methionol transport, mitochondrial, no gene assigned. added for FA ester pathways (PR #190)
- tyrosol (s_4247) <=> tyrosol (s_4245) in the cytoplasm. tyrosol transport, mitochondrial, no gene assigned. added for FA ester pathways (PR #190)
- ethyl propionate (s_4253) <=> ethyl propionate (s_4261) in the cytoplasm. ethyl propionate transport, mitochondrial, no gene assigned. added for FA ester pathways (PR #190)
- H+ (s_0794) + polyphosphate (s_4018) <=> H+ (s_0799) + polyphosphate (s_4291) in the cytoplasm. polyphosphate transport, c-m, no gene assigned. Volatile esters and polyphosphate curation (PR #337)
- 2-oxoadipic acid (s_0177) + 2-oxoglutarate (s_0180) <=> 2-oxoadipic acid (s_0176) + 2-oxoglutarate (s_0182) in the cytoplasm. 2-oxoadipate and 2-oxoglutarate transport, encoded by ODC2 or ODC1.
- 2-oxoglutarate (s_0180) + citrate (s_0524) <=> 2-oxoglutarate (s_0182) + citrate (s_0522) in the cytoplasm. AKG transporter, mitochonrial, encoded by YHM2.
- (S)-malate (s_0066) + 2-oxoglutarate (s_0182) => (S)-malate (s_0068) + 2-oxoglutarate (s_0180) in the cytoplasm. oxoglutarate/malate exchange, encoded by ODC2 or ODC1.
- (S)-malate (s_0068) + citrate (s_0522) <=> (S)-malate (s_0066) + citrate (s_0524) in the cytoplasm. citrate transport, encoded by CTP1.
- (S)-malate (s_0066) + phosphate (s_1326) => (S)-malate (s_0068) + phosphate (s_1322) in the cytoplasm. malate transport, encoded by DIC1.
- citrate (s_0522) + phosphoenolpyruvate (s_1361) <=> citrate (s_0524) + phosphoenolpyruvate (s_1360) in the cytoplasm. citrate transport, encoded by CTP1.
- citrate (s_0522) + isocitrate (s_0941) <=> citrate (s_0524) + isocitrate (s_0940) in the cytoplasm. citrate transport, encoded by CTP1.

Genes: ODC2, ODC1, PET9, AAC3, AAC1, YHM2, CTP1, LEU5, MRS3, MRS4, AGC1, DIC1, ORT1, PIC2, MIR1, SFC1, OAC1, AQR1, JEN1, GNP1, YMC1

Subsystem: Transport [c, m]